One subsystem of AGORA2 Acinetobacter calcoaceticus TG19593, a genome-scale metabolic model of Acinetobacter calcoaceticus TG19593, version 2.01: 3 reactions and 1 gene.

1. Phosphatidate Phosphatase, EC 3.1.3.4
   ceramide 1-phosphate(2-) + H2O => N-acylsphingosine + phosphate  (cytosol)
   Genes: WP_017392290.1

2. Phosphatidate Phosphatase, EC 3.1.3.4
   H2O + sphingosine 1-phosphate(1-) => phosphate + sphingosine(1+)  (cytosol)
   Genes: WP_017392290.1

3. 3-Sn-Phosphatidate Phosphohydrolase Sphingolipid Metabolism, EC 3.1.3.4
   H2O + (2S,3R)-2-azaniumyl-3-hydroxyoctadecyl phosphate => phosphate + sphinganine(1+)  (cytosol)
   Genes: WP_017392290.1

Subsystem: Sphingolipid metabolism